A KEGG organism pathway
Organism: Yersinia pseudotuberculosis EP2/+ (Prokaryotes > Bacteria > Enterobacteria > Yersinia)
Genes are placed on KEGG's reference pathway by orthology. The organism may not use every step.

Interactions and regulation (reference wiring, genes placed by orthology)
  BZ20_4145 [yopQ] indirectly inhibits the complex of yopB + yopD.

Genes
  BZ20_2305: bacterial Ig-like domain family protein [K13735]
  BZ20_2761: bacterial Ig-like domain family protein [K13735]
  yadA (BZ20_4171): adhesin yadA [K12341]
  ypkA (BZ20_4187): protein kinase ypkA [K23472; EC 2.7.11.1]
  yopT (BZ20_4144): cysteine protease yopT [K08599; EC 3.4.22.-]
  yopE (BZ20_4156): outer membrane virulence protein yopE [K23473]
  yopH (BZ20_4191): tyrosine-protein phosphatase yopH [K23474; EC 3.1.3.48]
  yopB (BZ20_4227): protein yopB [K23475]
  yopD (BZ20_4228): protein yopD [K23476]
  BZ20_4145: putative protein yopQ [K23477]
  yopM (BZ20_4230): outer membrane protein yopM [K23478]
  yopJ (BZ20_4189): effector protein yopJ [K08598]

This pathway is Yersinia infection - Yersinia pseudotuberculosis EP2/+.
KEGG pathway ypr05135
Class: Human Diseases > Infectious disease: bacterial
